Aminobenzoate degradation - Streptococcus suis SS12 (serotype 1/2)
KEGG pathway suo00627
Organism: Streptococcus suis SS12 (serotype 1/2) (Prokaryotes > Bacteria > Bacilli > Streptococcus)
Genes are placed on KEGG's reference pathway by orthology. The organism may not use every step.
Class: Metabolism > Xenobiotics biodegradation and metabolism

Reactions:
Benzoyl phosphate => Benzoate. Benzoyl phosphate + H2O <=> Benzoate + Orthophosphate (R01421, EC 3.6.1.7). Catalysed by acylphosphatase: SSU12_1661.
Benzamide => Benzoate. Benzamide + H2O <=> Benzoate + Ammonia (R05590, EC 3.5.1.4). Catalysed by amidase: SSU12_0287.
